One subsystem of AGORA2 Vibrio parahaemolyticus AQ3810, a genome-scale metabolic model of Vibrio parahaemolyticus AQ3810, version 2.01: 24 reactions and 20 genes.

reaction | equation | compartment | EC | gene rule | PMID
S-Adenosyl-L-methionine:zymosterol C-methyltransferase | S-Adenosyl-L-methionine + zymosterol ⇌ S-Adenosyl-L-homocysteine + Fecosterol + H+ | cytosol | - | WP_005481388.1 or D030_RS15655 | -
S-Adenosyl-L-methionine: Cycloartenol Methyltransferase | S-Adenosyl-L-methionine + Cycloartenol ⇌ 24-Methylenecycloartanol + S-Adenosyl-L-homocysteine + H+ | cytosol | - | D030_RS15655 or WP_005481388.1 | -
S-Adenosyl-L-methionine:cytochrome-c-L-lysine N6-methyltransferase | Protein N6,N6-dimethyl-L-lysine + S-Adenosyl-L-methionine ⇌ Protein N6,N6,N6-trimethyl-L-lysine + S-Adenosyl-L-homocysteine | cytosol | - | D030_RS20260 | -
S-Adenosyl-L-methionine:calmodulin-L-lysine N6-methyltransferase | S-Adenosyl-L-methionine + Calmodulin L-lysine ⇌ S-Adenosyl-L-homocysteine + Calmodulin N6-methyl-L-lysine + H+ | cytosol | - | D030_RS20260 | -
S-adenosyl-L-methionine:16-methoxy-2,3-dihydro-3-hydroxytabersonine N-methyltransferase | 16-Methoxy-2,3-dihydro-3-hydroxytabersonine + S-Adenosyl-L-methionine ⇌ S-Adenosyl-L-homocysteine + Deacetoxyvindoline + H+ | cytosol | - | WP_005454450.1 or D030_RS18465 | -
Deoxylimonate A-ring-lactonohydrolase | Deoxylimonate + H2O ⇌ Deoxylimononic acid D-ring-lactone + H+ | cytosol | - | WP_031842779.1 | -
Gamma-Coniceine reductase | gamma-Coniceine + NADPH ⇌ Coniine + NADP+ | cytosol | - | WP_005467523.1 | -
hydroxycinnamoyl-CoA:anthocyanidin 3,5-diglucoside 5-O-glucoside-6-O-hydroxycinnamoyltransferase | Caffeoyl-CoA + Pelargonidin 3,5-di-beta-D-glucoside ⇌ CoA + H+ + Pelargonidin 3-glucoside 5-caffeoylglucoside | cytosol | - | D030_RS10185 | -
hydroxycinnamoyl-CoA:anthocyanidin 3,5-diglucoside 5-O-glucoside-6-O-hydroxycinnamoyltransferase | Caffeoyl-CoA + Delphinidin 3,5-diglucoside ⇌ CoA + Delphinidin 3-glucoside 5-caffoyl-glucoside + H+ | cytosol | - | D030_RS10185 | -
hydroxycinnamoyl-CoA:anthocyanidin 3,5-diglucoside 5-O-glucoside-6-O-hydroxycinnamoyltransferase | 4-coumaroyl-CoA(4-) + Pelargonidin 3,5-di-beta-D-glucoside ⇌ Pelargonidin 3-O-beta-D-glucoside 5-O-(6-coumaroyl-beta-D-glucoside) + CoA | cytosol | - | D030_RS10185 | -
hydroxycinnamoyl-CoA:anthocyanidin 3,5-diglucoside 5-O-glucoside-6-O-hydroxycinnamoyltransferase | 4-coumaroyl-CoA(4-) + Delphinidin 3,5-diglucoside ⇌ Delphinidin 3-O-beta-D-glucoside 5-O-(6-coumaroyl-beta-D-glucoside) + CoA | cytosol | - | D030_RS10185 | -
hydroxycinnamoyl-CoA:anthocyanidin 3,5-diglucoside 5-O-glucoside-6-O-hydroxycinnamoyltransferase | Caffeoyl-CoA + Cyanin ⇌ Cyanidin 3-glucoside 5-caffeoylglucoside + CoA + H+ | cytosol | - | D030_RS10185 | -
hydroxycinnamoyl-CoA:anthocyanidin 3,5-diglucoside 5-O-glucoside-6-O-hydroxycinnamoyltransferase | 4-coumaroyl-CoA(4-) + Cyanin ⇌ Cyanidin 3-O-beta-D-glucoside 5-O-(6-coumaroyl-beta-D-glucoside) + CoA | cytosol | - | D030_RS10185 | -
Kievitone-hydrate hydro-lyase | Kievitone hydrate ⇌ H2O + Kievitone | cytosol | - | D030_RS18515 | -
Malonyl-CoA:anthranilate N-malonyltransferase | anthranilate + Malonyl-CoA ⇌ CoA + N-Malonylanthranilate | cytosol | - | WP_005456577.1 or D030_RS19160 | -
(R)-mandelate:NAD+ 2-oxidoreductase | NAD+ + (R)-Mandelate ⇌ Benzoylformate + H+ + NADH | cytosol | - | WP_005460137.1 or D030_RS08325 or D030_RS08040 or WP_005479551.1 | -
quercetin:oxygen 2,3-oxidoreductase (decyclizing) | O2 + Quercetin ⇌ 2-Protocatechoylphloroglucinolcarboxylate + carbon monoxide | cytosol | - | WP_005463372.1 | -
(R)-(+)-Citronellal:NAD+ Oxidoreductase | H2O + NAD+ + (R)-(+)-Citronellal ⇌ Citronellate + 2 H+ + NADH | cytosol | - | WP_005479551.1 or D030_RS08040 or D030_RS08325 or WP_005460137.1 | -
(S)-(-)-Citronellal:NAD+ Oxidoreductase | H2O + NAD+ + (S)-3,7-Dimethyloct-6-enal ⇌ Citronellate + 2 H+ + NADH | cytosol | - | D030_RS08040 or D030_RS08325 or WP_005460137.1 or WP_005479551.1 | -
thiomorpholine-3-carboxylate:NADP+ 5,6-oxidoreductase | NADP+ + Thiomorpholine 3-carboxylate ⇌ 3,4-Dehydrothiomorpholine-3-carboxylate + H+ + NADPH | cytosol | - | WP_031842621.1 | -
thiomorpholine-3-carboxylate:NAD+ 5,6-oxidoreductase | NAD+ + Thiomorpholine 3-carboxylate ⇌ 3,4-Dehydrothiomorpholine-3-carboxylate + H+ + NADH | cytosol | - | WP_031842621.1 | -
UDPglucose:gibberellin 2-O-beta-D-glucosyltransferase | Gibberellin 3 + UDPglucose ⇌ Gibberellin 2-O-beta-D-glucoside + H+ + UDP | cytosol | - | D030_RS21510 or WP_031842943.1 | -
violaxanthin-neoxanthin isomerase (epoxide-opening) | Violaxanthin ⇌ Neoxanthin | cytosol | - | WP_005454893.1 | -
violaxanthin-neoxanthin isomerase (epoxide-opening) | 9-cis-Neoxanthin ⇌ 9-cis-Violaxanthin | cytosol | - | WP_005454893.1 | -

Subsystem: Flavonoid, isoflavonoid, and polyphenol metabolism